Evidenced-Zma-Model_SEED_model (cropsinsilico/tissue-specific-FBA-models): unsaturated, even numbered fatty acid beta-oxidation
Organism: Zea mays
4 reactions and 10 genes.
The model file names no subsystems; reactions are grouped by the subsystem or pathway that their identifiers have in BiGG, VMH, KEGG or MetaCyc, so a group may be only a fragment of its pathway.

1. rxn03874, EC 4.2.1.17
   Crotonyl-CoA + H2O <=> 3-Hydroxybutanoyl-CoA  (cytosol_0)
   Genes: GRMZM2G117357_T02.CDS or GRMZM2G158629_T01.CDS or GRMZM2G117357_T03.CDS or GRMZM2G117357_T01.CDS or GRMZM2G132903_T03.CDS or GRMZM2G158629_T03.CDS or GRMZM2G132903_T02.CDS or GRMZM2G158629_T02.CDS or GRMZM2G132903_T01.CDS or GRMZM2G105245_T01.CDS

2. AtECH2_x0, EC 4.2.1.119
   Crotonyl-CoA + H2O <=> 3-Hydroxybutanoyl-CoA  (peroxisome_0)
   Genes: GRMZM2G117357_T02.CDS or GRMZM2G158629_T01.CDS or GRMZM2G117357_T03.CDS or GRMZM2G117357_T01.CDS or GRMZM2G132903_T03.CDS or GRMZM2G158629_T03.CDS or GRMZM2G132903_T02.CDS or GRMZM2G158629_T02.CDS or GRMZM2G132903_T01.CDS or GRMZM2G105245_T01.CDS

3. 3-hydroxystearoyl-dehydratase, EC 4.2.1.-
   (3R)-3-hydroxyoctadecanoyl-CoA <=> H2O + (2E)-Octadecenoyl-CoA  (cytosol_0)
   Genes: GRMZM2G158629_T03.CDS or GRMZM2G158629_T01.CDS or GRMZM2G158629_T02.CDS or GRMZM2G105245_T01.CDS

4. AtECH2_x0, EC 4.2.1.119
   (3R)-3-hydroxyoctadecanoyl-CoA <=> H2O + (2E)-Octadecenoyl-CoA  (peroxisome_0)
   Genes: GRMZM2G158629_T03.CDS or GRMZM2G158629_T01.CDS or GRMZM2G158629_T02.CDS or GRMZM2G105245_T01.CDS